Purine and Pyrimidine Biosynthesis in an organism or community that the file does not name
Subsystem of bin_13_unicycler (gzampieri/coco_paper), a genome-scale metabolic model of an organism or community that the file does not name. It holds 21 reactions and 21 genes.
The model file names no subsystems; reactions are grouped by the subsystem or pathway that their identifiers have in BiGG, VMH, KEGG or MetaCyc, so a group may be only a fragment of its pathway.

- L-Aspartate + GTP + IMP => N6-(1,2-Dicarboxyethyl)-AMP + GDP + 2 H+ + Phosphate in the cytosol. Adenylosuccinate synthase (EC 6.3.4.4), encoded by bin_13_unicycler__6_185.
- N6-(1,2-Dicarboxyethyl)-AMP <=> AMP + Fumarate in the cytosol. Adenylsuccinate lyase (EC 4.3.2.2), encoded by bin_13_unicycler__6_186.
- (S)-2-[5-Amino-1-(5-phospho-D-ribosyl)imidazole-4-carboxamido]succinate <=> 5-Amino-1-(5-Phospho-D-ribosyl)imidazole-4-carboxamide + Fumarate in the cytosol. Adenylosuccinate lyase (EC 4.3.2.2), encoded by bin_13_unicycler__6_186.
- 10-Formyltetrahydrofolate + 5-Amino-1-(5-Phospho-D-ribosyl)imidazole-4-carboxamide <=> 5-Formamido-1-(5-phospho-D-ribosyl)imidazole-4-carboxamide + 5,6,7,8-Tetrahydrofolate in the cytosol. Phosphoribosylaminoimidazolecarboxamide formyltransferase (EC 2.1.2.3), encoded by bin_13_unicycler__1_576.
- H2O + IMP <=> 5-Formamido-1-(5-phospho-D-ribosyl)imidazole-4-carboxamide in the cytosol. IMP cyclohydrolase (EC 3.5.4.10), encoded by bin_13_unicycler__1_576.
- 10-Formyltetrahydrofolate + N1-(5-Phospho-D-ribosyl)glycinamide <=> N2-Formyl-N1-(5-phospho-D-ribosyl)glycinamide + H+ + 5,6,7,8-Tetrahydrofolate in the cytosol. Phosphoribosylglycinamide formyltransferase (EC 2.1.2.2), encoded by bin_13_unicycler__5_112.
- ATP + N2-Formyl-N1-(5-phospho-D-ribosyl)glycinamide + L-Glutamine + H2O => ADP + 2-(Formamido)-N1-(5-phospho-D-ribosyl)acetamidine + L-Glutamate + H+ + Phosphate in the cytosol. Phosphoribosylformylglycinamidine synthase (EC 6.3.5.3), encoded by bin_13_unicycler__1_781.
- ATP + 2-(Formamido)-N1-(5-phospho-D-ribosyl)acetamidine => ADP + 5-amino-1-(5-phospho-D-ribosyl)imidazole + 2 H+ + Phosphate in the cytosol. Phosphoribosylaminoimidazole synthase (EC 6.3.3.1), encoded by bin_13_unicycler__5_111.
- L-Aspartate + Carbamoyl phosphate => N-Carbamoyl-L-aspartate + H+ + Phosphate in the cytosol. Aspartate carbamoyltransferase (EC 2.1.3.2), encoded by bin_13_unicycler__1_609.
- (S)-Dihydroorotate + H2O <=> N-Carbamoyl-L-aspartate + H+ in the cytosol. Dihydroorotase (EC 3.5.2.3), encoded by bin_13_unicycler__1_610.
- ATP + L-Glutamine + H2O + UTP => ADP + CTP + L-Glutamate + 2 H+ + Phosphate in the cytosol. CTP synthase (glutamine) (EC 6.3.4.2), encoded by bin_13_unicycler__6_162.
- (S)-Dihydroorotate + Menaquinone 8 => Menaquinol 8 + Orotate in the cytosol. Dihydroorotic acid (menaquinone-8), encoded by bin_13_unicycler__1_613 and bin_13_unicycler__1_614.
- Orotidine 5'-phosphate + Diphosphate <=> Orotate + 5-Phospho-alpha-D-ribose 1-diphosphate in the cytosol. Orotate phosphoribosyltransferase (EC 2.4.2.10), no gene assigned.
- L-Glutamine + H2O + 5-Phospho-alpha-D-ribose 1-diphosphate => L-Glutamate + Diphosphate + 5-Phospho-beta-D-ribosylamine in the cytosol. Glutamine phosphoribosyldiphosphate amidotransferase (EC 2.4.2.14), encoded by bin_13_unicycler__6_184.
- ATP + Glycine + 5-Phospho-beta-D-ribosylamine <=> ADP + N1-(5-Phospho-D-ribosyl)glycinamide + H+ + Phosphate in the cytosol. Phosphoribosylglycinamide synthase (EC 6.3.4.13), encoded by bin_13_unicycler__5_113.
- (S)-Dihydroorotate + O2 => Hydrogen peroxide + Orotate in the cytosol. Dihydoorotic acid dehydrogenase  irreversible (EC 1.3.99.11), encoded by bin_13_unicycler__1_613 and bin_13_unicycler__1_614.
- H2O + IMP + NAD+ => H+ + NADH + Xanthosine 5'-phosphate in the cytosol. IMP dehydrogenase (EC 1.1.1.205), encoded by bin_13_unicycler__10_34 or bin_13_unicycler__2_47.
- ATP + L-Glutamine + H2O + Xanthosine 5'-phosphate => AMP + L-Glutamate + GMP + 2 H+ + Diphosphate in the cytosol. GMP synthase (EC 6.3.5.2), encoded by bin_13_unicycler__1_144 or bin_13_unicycler__6_183.
- DATP + GMP <=> DADP + GDP in the cytosol. Guanylate kinase  GMPdATP (EC 2.7.4.8), encoded by bin_13_unicycler__1_593.
- H+ + Orotidine 5'-phosphate => CO2 + UMP in the cytosol. Orotidine-5'-phosphate decarboxylase (EC 4.1.1.23), encoded by bin_13_unicycler__1_611.
- 5-amino-1-(5-phospho-D-ribosyl)imidazole-4-carboxylate + L-Aspartate + ATP => (S)-2-[5-Amino-1-(5-phospho-D-ribosyl)imidazole-4-carboxamido]succinate + ADP + H+ + Phosphate in the cytosol. Phosphoribosylaminoimidazolesuccinocarboxamide synthase (EC 6.3.2.6), encoded by bin_13_unicycler__5_75 or bin_13_unicycler__6_187.

Genes: bin_13_unicycler__6_186, bin_13_unicycler__6_185, bin_13_unicycler__1_576, bin_13_unicycler__1_609, bin_13_unicycler__6_162, bin_13_unicycler__1_613, bin_13_unicycler__1_614, bin_13_unicycler__1_610, bin_13_unicycler__5_112, bin_13_unicycler__1_593, bin_13_unicycler__6_184, bin_13_unicycler__1_144, bin_13_unicycler__6_183, bin_13_unicycler__10_34, bin_13_unicycler__2_47, bin_13_unicycler__1_611, bin_13_unicycler__5_113, bin_13_unicycler__5_111, bin_13_unicycler__5_75, bin_13_unicycler__6_187, bin_13_unicycler__1_781